One subsystem of m_model_modified (jdtibochab/coralme-models), a genome-scale metabolic model of an organism or community that the file does not name: 8 reactions and 10 genes.

- N-Acetyl-D-muramoyl-L-alanine + H2O -> N-Acetyl-D-muramoate + L-Alanine in the cytosol. N-acetylmuramoyl-L-alanine amidase (EC 3.5.1.28), encoded by CLJU_c04820 or CLJU_c31080 or CLJU_c01880 or CLJU_c40480.
- H2O + two disacharide linked murein units, pentapeptide crosslinked tetrapeptide (A2pm->D-ala) (middle of chain) -> D-Alanine + two disacharide linked murein units, tetrapeptide corsslinked tetrapeptide (A2pm->D-ala) (middle of chain) in the extracellular space. murein D,D-carboxypeptidase (murein5px4p) (periplasm) (EC 3.4.16.4), encoded by CLJU_c11270 or CLJU_c14360.
- H2O + three disacharide linked murein units (pentapeptide crosslinked tetrapeptide (A2pm->D-ala) tetrapeptide corsslinked tetrapeptide (A2pm->D-ala)) (middle of chain) -> D-Alanine + three disacharide linked murein units (tetrapeptide crosslinked tetrapeptide (A2pm->D-ala) & tetrapeptide corsslinked tetrapeptide (A2pm->D-ala)) (middle of chain) in the extracellular space. murein D,D-carboxypeptidase (murein5px4px4p) (periplasm) (EC 3.4.16.4), encoded by CLJU_c11270 or CLJU_c14360.
- H2O + two linked disacharide pentapeptide murein units (uncrosslinked, middle of chain) -> D-Alanine + two linked disacharide pentapeptide and tetrapeptide murein units (uncrosslinked, middle of chain) in the extracellular space. murein D,D-carboxypeptidase (murein5p5p) (periplasm) (EC 3.4.16.4), encoded by CLJU_c11270 or CLJU_c14360.
- H2O + two linked disacharide pentapeptide and tetrapeptide murein units (uncrosslinked, middle of chain) -> D-Alanine + two linked disacharide tetrapeptide murein units (uncrosslinked, middle of chain) in the extracellular space. murein D,D-carboxypeptidase (murein5p4p) (periplasm) (EC 3.4.16.4), encoded by CLJU_c11270 or CLJU_c14360.
- H2O + two linked disacharide pentapeptide and tripeptide murein units (uncrosslinked, middle of chain) -> D-Alanine + two linked disacharide tetrapeptide and tripeptide murein units (uncrosslinked, middle of chain) in the extracellular space. murein D,D-carboxypeptidase (murein5p3p) (periplasm) (EC 3.4.16.4), encoded by CLJU_c11270 or CLJU_c14360.
- H2O + UDP-N-acetyl-D-glucosamine <-> N-Acetyl-D-mannosamine + H+ + UDP in the cytosol. UDP-N-acetyl-D-glucosamine 2-epimerase (Hydrolysis) (EC 3.2.1.183, 5.1.3.14, 5.1.3.7), encoded by CLJU_c02350 or CLJU_c34070.
- H2O + Undecaprenyl diphosphate -> H+ + Phosphate + Undecaprenyl phosphate in the extracellular space. undecaprenyl-diphosphatase (periplasm), encoded by CLJU_c15920 or CLJU_c06220.

Subsystem: Cell Wall and Capsule